MetaCyc:L-ornithine biosynthesis I in an organism or community that the file does not name
Subsystem of Model Exported from COBRA Toolbox (emilpaulitz/PCM), a genome-scale metabolic model of an organism or community that the file does not name. It holds 3 reactions and 4 genes.

reaction | equation | compartment | EC | gene rule | PMID
R00669: N2-acetyl-L-ornithine amidohydrolase | H2O, water + N-Acetylornithine -> Acetate + L-Ornithine + H+, proton | chloroplast | 3.5.1.14, 3.5.1.16 | Potri.001G143200 or Potri.003G091100 | -
R02283: N2-Acetyl-L-ornithine:2-oxoglutarate aminotransferase | alpha-Ketoglutarate, 2-Oxoglutarate + H+, proton + N-Acetylornithine <-> Glutamate + N-Acetyl-L-glutamate 5-semialdehyde | chloroplast | 2.6.1.11 | EZV62_006130 | -
R02649: ATP:N-acetyl-L-glutamate 5-phosphotransferase | Adenosine 5-triphosphate + H+, proton + N-Acetyl-L-glutamate <-> Adenosine 5-diphosphate + N-Acetyl-L-glutamate 5-phosphate | chloroplast | 2.7.2.8 | EZV62_013779 | -